# Cardiolipin Biosynthesis CL(16:1(9Z)/16:0/16:1(9Z)/22:5(7Z,10Z,13Z,16Z,19Z)) (SMP0077696, PW078712)

Organism: Bos taurus
Category: Metabolite Pathway / Metabolic
Propagated by homology from SMP0027498

## Description
Cardiolipin (CL) is an important component of the inner mitochondrial membrane where it constitutes about 20% of the total lipid composition. It is essential for the optimal function of numerous enzymes that are involved in mitochondrial energy metabolism. (Wikipedia) Cardiolipin biosynthesis occurs mainly in the mitochondria, but there also exists an alternative synthesis route for CDP-diacylglycerol that takes place in the endoplasmic reticulum. This second route may supplement this pathway. All membrane-localized enzymes are coloured dark green in the image. First, dihydroxyacetone phosphate (or glycerone phosphate) from glycolysis is used by the cytosolic enzyme glycerol-3-phosphate dehydrogenase [NAD(+)] to synthesize sn-glycerol 3-phosphate. Second, the mitochondrial outer membrane enzyme glycerol-3-phosphate acyltransferase esterifies an acyl-group to the sn-1 position of sn-glycerol 3-phosphate to form 1-acyl-sn-glycerol 3-phosphate (lysophosphatidic acid or LPA). Third, the enzyme 1-acyl-sn-glycerol-3-phosphate acyltransferase converts LPA into phosphatidic acid (PA or 1,2-diacyl-sn-glycerol 3-phosphate) by esterifying an acyl-group to the sn-2 position of the glycerol backbone. PA is then transferred to the inner mitochondrial membrane to continue cardiolipin synthesis. Fourth, magnesium-dependent phosphatidate cytidylyltransferase catalyzes the conversion of PA into CDP-diacylglycerol. Fifth, CDP-diacylglycerol--glycerol-3-phosphate 3-phosphatidyltransferase synthesizes phosphatidylglycerophosphate (PGP). Sixth, phosphatidylglycerophosphatase and protein-tyrosine phosphatase dephosphorylates PGP to form phosphatidylglycerol (PG). Last, cardiolipin synthase catalyzes the synthesis of cardiolipin by transferring a phosphatidyl group from a second CDP-diacylglycerol to PG. It requires a divalent metal cation cofactor.

## Steps
1. NADH + Dihydroxyacetone phosphate + Hydrogen Ion => NAD + Glycerol 3-phosphate; catalyst: Glycerol-3-phosphate dehydrogenase [NAD(+)], cytoplasmic (GPD1)
2. Palmitoleyl-CoA + Glycerol 3-phosphate => Coenzyme A + LPA(16:1(9Z)/0:0); catalyst: Dihydroxyacetone phosphate acyltransferase (GNPAT)
3. LPA(16:1(9Z)/0:0) + Palmityl-CoA => Coenzyme A + PA(16:1(9Z)/16:0); catalyst: 1-acyl-sn-glycerol-3-phosphate acyltransferase delta (AGPAT4)
4. Transport: PA(16:1(9Z)/16:0) [Mitochondrial Outer Membrane] => PA(16:1(9Z)/16:0) [Mitochondrial Inner Membrane]
5. Cytidine triphosphate + PA(16:1(9Z)/16:0) => CDP-DG(16:1(9Z)/16:0) + Pyrophosphate; catalyst: Phosphatidate cytidylyltransferase 2 (CDS2); EC 2.7.7.41
6. CDP-DG(16:1(9Z)/16:0) + Glycerol 3-phosphate => Cytidine monophosphate + PGP(16:1(9Z)/16:0); catalyst: CDP-diacylglycerol--glycerol-3-phosphate 3-phosphatidyltransferase, mitochondrial (PGS1); EC 2.7.8.5
7. PGP(16:1(9Z)/16:0) + Water => PG(16:1(9Z)/16:0) + Phosphate; catalyst: Protein tyrosine phosphatase, mitochondrial 1 (PTPMT1)
8. PG(16:1(9Z)/16:0) + CDP-DG(16:1(9Z)/22:5(7Z,10Z,13Z,16Z,19Z)) => Cytidine monophosphate + CL(16:1(9Z)/16:0/16:1(9Z)/22:5(7Z,10Z,13Z,16Z,19Z)); catalyst: CRLS1 protein (CRLS1)

## Linked pathways
Glycolysis via Dihydroxyacetone phosphate

## Proteins
Glycerol-3-phosphate dehydrogenase [NAD(+)], cytoplasmic (GPD1, Q5EA88); Phosphatidate cytidylyltransferase 2 (CDS2, A0JNC1); Dihydroxyacetone phosphate acyltransferase (GNPAT, A4IF87); CDP-diacylglycerol--glycerol-3-phosphate 3-phosphatidyltransferase, mitochondrial (PGS1, Q2KJ28); CRLS1 protein (CRLS1, A5PJS7); Protein tyrosine phosphatase, mitochondrial 1 (PTPMT1, Q2NKZ7); 1-acyl-sn-glycerol-3-phosphate acyltransferase delta (AGPAT4, Q5E9R2)

## Metabolites
CDP-DG(16:1(9Z)/16:0); CDP-DG(16:1(9Z)/22:5(7Z,10Z,13Z,16Z,19Z)); CL(16:1(9Z)/16:0/16:1(9Z)/22:5(7Z,10Z,13Z,16Z,19Z)); Coenzyme A; Cytidine monophosphate; Cytidine triphosphate; Dihydroxyacetone phosphate; Glycerol 3-phosphate; Hydrogen Ion; LPA(16:1(9Z)/0:0); NAD; NADH; PA(16:1(9Z)/16:0); PG(16:1(9Z)/16:0); PGP(16:1(9Z)/16:0); Palmitoleyl-CoA; Palmityl-CoA; Phosphate; Pyrophosphate; Water

## References
PMID 22409430, PMID 16305752, PMID 19393038